exchange in an organism or community that the file does not name
Subsystem of Model Exported from COBRA Toolbox (emilpaulitz/PCM), a genome-scale metabolic model of an organism or community that the file does not name. It holds 26 reactions.

reaction | equation | compartment | EC | gene rule | PMID
C00026[c]_EX | ⇌ alpha-Ketoglutarate, 2-Oxoglutarate [cytosol] + 5 constraint for import of oxaloacetate wrt carbon balance [chloroplast] | several | - | - | -
C00022[c]_EX | Pyruvate [cytosol] + 3 constraint for import of oxaloacetate wrt carbon balance [chloroplast] → | several | - | - | -
Boundary reactions, cytosol, leaves the system: Selenohomocysteine; Adenosine 5-triphosphate; Adenosine 5-diphosphate; Glucose; Oxaloacetate; Phosphoenolpyruvate; Dihydroxyacetone phosphate; Glyceraldehyde 3-phosphate; Malate; 3-Phosphoglycerate; D-Ribulose 5-phosphate; Maltose; D-Xylulose 5-phosphate; D-Erythrose 4-phosphate; gamma-L-Glutamyl-L-cysteine.
Boundary reactions, cytosol, both ways: 5,6,7,8-Tetrahydrofolate; Glycolate; D-glycerate; Ammonia; Orthophosphate; Selenate.
Boundary reactions, chloroplast, leaves the system: D-Alanine; Hydrogen cyanide; Pseudouridine.